De Novo Triacylglycerol Biosynthesis TG(21:0/a-13:0/i-13:0) (SMP0109613, PW110656)

Organism: Bos taurus
Category: Metabolic

Description
A triglyceride (TG, triacylglycerol, TAG, or triacylglyceride) is an ester derived from glycerol and three fatty acids. Triglycerides are the main constituents of body fat in humans and other animals, as well as vegetable fat. They are also present in the blood to enable the bidirectional transference of adipose fat and blood glucose from the liver, and are a major component of human skin oils (Wikipedia). De novo biosynthesis of triglycerides is also known as the phosphatidic acid pathway, and it is mainly associated with the liver and adipose tissue. All membrane-localized enzymes are coloured dark green in the image. First, dihydroxyacetone phosphate (or glycerone phosphate) from glycolysis is used by the cytosolic enzyme glycerol-3-phosphate dehydrogenase [NAD(+)] to synthesize sn-glycerol 3-phosphate. Second, the mitochondrial outer membrane enzyme glycerol-3-phosphate acyltransferase esterifies an acyl-group to the sn-1 position of sn-glycerol 3-phosphate to form 1-acyl-sn-glycerol 3-phosphate (lysophosphatidic acid or LPA). The next three steps are localized to the endoplasmic reticulum membrane. The enzyme 1-acyl-sn-glycerol-3-phosphate acyltransferase converts LPA into phosphatidic acid (1,2-diacyl-sn-glycerol 3-phosphate) by esterifying an acyl-group to the sn-2 position of the glycerol backbone. Next, magnesium-dependent phosphatidate phosphatase catalyzes the conversion of phosphatidic acid into diacylglycerol. Last, the enzyme diacylglycerol O-acyltransferase synthesizes triacylglycerol from diacylglycerol and a fatty acyl-CoA.

Reactions and transport
1. NADH + Dihydroxyacetone phosphate + Hydrogen Ion => NAD + Glycerol 3-phosphate; catalyst: Glycerol-3-phosphate dehydrogenase [NAD(+)], cytoplasmic (GPD1)
2. Heneicosanoyl-CoA + Glycerol 3-phosphate => Coenzyme A + LPA(21:0/0:0); catalyst: Dihydroxyacetone phosphate acyltransferase (GNPAT)
3. Transport: LPA(21:0/0:0) [Mitochondrial Outer Membrane] => LPA(21:0/0:0) [Endoplasmic Reticulum Membrane]
4. Anteisotridecanoyl-CoA + LPA(21:0/0:0) => Coenzyme A + PA(21:0/a-13:0); catalyst: 1-acyl-sn-glycerol-3-phosphate acyltransferase alpha (AGPAT1)
5. Water + PA(21:0/a-13:0) => DG(21:0/a-13:0/0:0) + Phosphate; catalyst: Lipin 1 (LPIN1)
6. DG(21:0/a-13:0/0:0) + Isotridecanoyl-CoA => Coenzyme A + TG(21:0/a-13:0/i-13:0); catalyst: Diacylglycerol O-acyltransferase 1 (DGAT1)

Linked pathways
Glycolysis via Dihydroxyacetone phosphate

Proteins
Glycerol-3-phosphate dehydrogenase [NAD(+)], cytoplasmic (GPD1, Q5EA88); Dihydroxyacetone phosphate acyltransferase (GNPAT, A4IF87); Lipin 1 (LPIN1, E1BPE8); Diacylglycerol O-acyltransferase 1 (DGAT1, Q8MK44); 1-acyl-sn-glycerol-3-phosphate acyltransferase alpha (AGPAT1, Q95JH2)

Metabolites
Anteisotridecanoyl-CoA; Coenzyme A; DG(21:0/a-13:0/0:0); Dihydroxyacetone phosphate; Glycerol 3-phosphate; Heneicosanoyl-CoA; Hydrogen Ion; Isotridecanoyl-CoA; LPA(21:0/0:0); NAD; NADH; PA(21:0/a-13:0); Phosphate; TG(21:0/a-13:0/i-13:0); Water